Pathway: Nitrotoluene degradation - Escherichia coli O7:K1 IAI39 (ExPEC)
KEGG pathway ect00633
Organism: Escherichia coli O7:K1 IAI39 (ExPEC) (Prokaryotes > Bacteria > Enterobacteria > Escherichia)
Genes are placed on KEGG's reference pathway by orthology. The organism may not use every step.
Class: Metabolism > Xenobiotics biodegradation and metabolism

Reactions:
* Trinitrotoluene => 4-Hydroxylamino-2,6-dinitrotoluene. Trinitrotoluene + 2 NADPH + 2 H+ <=> 4-Hydroxylamino-2,6-dinitrotoluene + 2 NADP+ + H2O (R08014, EC 1.-.-.-). Catalysed by nitroreductase: nfsA (ECIAI39_0830); nitroreductase / dihydropteridine reductase: nfnB (ECIAI39_0553); N-ethylmaleimide reductase: nemA (ECIAI39_1406).
* 2,4-Diamino-6-nitrotoluene <=> 2,4-Diamino-6-hydroxylaminotoluene (R08034, EC 1.12.99.6). Catalysed by hydrogenase large subunit: hyaB (ECIAI39_2173), hybC (ECIAI39_3490); hydrogenase small subunit: hyaA (ECIAI39_2174), hybO (ECIAI39_3493).
* Trinitrotoluene => 4-Hydroxylamino-2,6-dinitrotoluene. Trinitrotoluene + 2 NADH + 2 H+ <=> 4-Hydroxylamino-2,6-dinitrotoluene + 2 NAD+ + H2O (R08017, EC 1.-.-.-). Catalysed by nitroreductase: nfsA; nitroreductase / dihydropteridine reductase: nfnB; N-ethylmaleimide reductase: nemA.
* Trinitrotoluene => 2-Hydroxylamino-4,6-dinitrotoluene. Trinitrotoluene + 2 NADH + 2 H+ <=> 2-Hydroxylamino-4,6-dinitrotoluene + 2 NAD+ + H2O (R08042, EC 1.-.-.-). Catalysed by nitroreductase: nfsA; nitroreductase / dihydropteridine reductase: nfnB; N-ethylmaleimide reductase: nemA.
